# Cardiolipin synthase (Cardiolipin synthase (CMP-forming), Crls1, UniProt Q80ZM8) (part 14 of 23)

Organism: Mus musculus

## Reactions catalysed
PG(18:1(9Z)/18:1(11Z)) + CDP-DG(20:4(5Z,8Z,11Z,14Z)/18:1(11Z)) => CL(18:1(9Z)/18:1(11Z)/20:4(5Z,8Z,11Z,14Z)/18:1(11Z)) + Cytidine monophosphate
PG(18:1(9Z)/18:1(11Z)) + CDP-DG(20:4(5Z,8Z,11Z,14Z)/18:1(9Z)) => CL(18:1(9Z)/18:1(11Z)/20:4(5Z,8Z,11Z,14Z)/18:1(9Z)) + Cytidine monophosphate
PG(18:1(9Z)/18:1(11Z)) + CDP-DG(20:4(5Z,8Z,11Z,14Z)/18:2(9Z,12Z)) => CL(18:1(9Z)/18:1(11Z)/20:4(5Z,8Z,11Z,14Z)/18:2(9Z,12Z)) + Cytidine monophosphate
PG(18:1(9Z)/18:1(11Z)) + CDP-DG(20:4(5Z,8Z,11Z,14Z)/20:4(5Z,8Z,11Z,14Z)) => CL(18:1(9Z)/18:1(11Z)/20:4(5Z,8Z,11Z,14Z)/20:4(5Z,8Z,11Z,14Z)) + Cytidine monophosphate
PG(18:1(9Z)/18:1(11Z)) + CDP-DG(20:4(5Z,8Z,11Z,14Z)/22:5(4Z,7Z,10Z,13Z,16Z)) => CL(18:1(9Z)/18:1(11Z)/20:4(5Z,8Z,11Z,14Z)/22:5(4Z,7Z,10Z,13Z,16Z)) + Cytidine monophosphate
PG(18:1(9Z)/18:1(11Z)) + CDP-DG(20:4(5Z,8Z,11Z,14Z)/22:5(7Z,10Z,13Z,16Z,19Z)) => CL(18:1(9Z)/18:1(11Z)/20:4(5Z,8Z,11Z,14Z)/22:5(7Z,10Z,13Z,16Z,19Z)) + Cytidine monophosphate
PG(18:1(9Z)/18:1(11Z)) + CDP-DG(20:4(5Z,8Z,11Z,14Z)/22:6(4Z,7Z,10Z,13Z,16Z,19Z)) => CL(18:1(9Z)/18:1(11Z)/20:4(5Z,8Z,11Z,14Z)/22:6(4Z,7Z,10Z,13Z,16Z,19Z)) + Cytidine monophosphate
PG(18:1(9Z)/18:1(11Z)) + CDP-DG(22:5(4Z,7Z,10Z,13Z,16Z)/16:0) => CL(18:1(9Z)/18:1(11Z)/22:5(4Z,7Z,10Z,13Z,16Z)/16:0) + Cytidine monophosphate
PG(18:1(9Z)/18:1(11Z)) + CDP-DG(22:5(4Z,7Z,10Z,13Z,16Z)/16:1(9Z)) => CL(18:1(9Z)/18:1(11Z)/22:5(4Z,7Z,10Z,13Z,16Z)/16:1(9Z)) + Cytidine monophosphate
PG(18:1(9Z)/18:1(11Z)) + CDP-DG(22:5(4Z,7Z,10Z,13Z,16Z)/18:0) => CL(18:1(9Z)/18:1(11Z)/22:5(4Z,7Z,10Z,13Z,16Z)/18:0) + Cytidine monophosphate
PG(18:1(9Z)/18:1(11Z)) + CDP-DG(22:5(4Z,7Z,10Z,13Z,16Z)/18:1(11Z)) => CL(18:1(9Z)/18:1(11Z)/22:5(4Z,7Z,10Z,13Z,16Z)/18:1(11Z)) + Cytidine monophosphate
PG(18:1(9Z)/18:1(11Z)) + CDP-DG(22:5(4Z,7Z,10Z,13Z,16Z)/18:1(9Z)) => CL(18:1(9Z)/18:1(11Z)/22:5(4Z,7Z,10Z,13Z,16Z)/18:1(9Z)) + Cytidine monophosphate
PG(18:1(9Z)/18:1(11Z)) + CDP-DG(22:5(4Z,7Z,10Z,13Z,16Z)/18:2(9Z,12Z)) => CL(18:1(9Z)/18:1(11Z)/22:5(4Z,7Z,10Z,13Z,16Z)/18:2(9Z,12Z)) + Cytidine monophosphate
PG(18:1(9Z)/18:1(11Z)) + CDP-DG(22:5(4Z,7Z,10Z,13Z,16Z)/20:4(5Z,8Z,11Z,14Z)) => CL(18:1(9Z)/18:1(11Z)/22:5(4Z,7Z,10Z,13Z,16Z)/20:4(5Z,8Z,11Z,14Z)) + Cytidine monophosphate
PG(18:1(9Z)/18:1(11Z)) + CDP-DG(22:5(4Z,7Z,10Z,13Z,16Z)/22:5(4Z,7Z,10Z,13Z,16Z)) => CL(18:1(9Z)/18:1(11Z)/22:5(4Z,7Z,10Z,13Z,16Z)/22:5(4Z,7Z,10Z,13Z,16Z)) + Cytidine monophosphate
PG(18:1(9Z)/18:1(11Z)) + CDP-DG(22:5(4Z,7Z,10Z,13Z,16Z)/22:5(7Z,10Z,13Z,16Z,19Z)) => CL(18:1(9Z)/18:1(11Z)/22:5(4Z,7Z,10Z,13Z,16Z)/22:5(7Z,10Z,13Z,16Z,19Z)) + Cytidine monophosphate
PG(18:1(9Z)/18:1(11Z)) + CDP-DG(22:5(4Z,7Z,10Z,13Z,16Z)/22:6(4Z,7Z,10Z,13Z,16Z,19Z)) => CL(18:1(9Z)/18:1(11Z)/22:5(4Z,7Z,10Z,13Z,16Z)/22:6(4Z,7Z,10Z,13Z,16Z,19Z)) + Cytidine monophosphate
PG(18:1(9Z)/18:1(11Z)) + CDP-DG(22:5(7Z,10Z,13Z,16Z,19Z)/16:0) => CL(18:1(9Z)/18:1(11Z)/22:5(7Z,10Z,13Z,16Z,19Z)/16:0) + Cytidine monophosphate
PG(18:1(9Z)/18:1(11Z)) + CDP-DG(22:5(7Z,10Z,13Z,16Z,19Z)/16:1(9Z)) => CL(18:1(9Z)/18:1(11Z)/22:5(7Z,10Z,13Z,16Z,19Z)/16:1(9Z)) + Cytidine monophosphate
PG(18:1(9Z)/18:1(11Z)) + CDP-DG(22:5(7Z,10Z,13Z,16Z,19Z)/18:0) => CL(18:1(9Z)/18:1(11Z)/22:5(7Z,10Z,13Z,16Z,19Z)/18:0) + Cytidine monophosphate
PG(18:1(9Z)/18:1(11Z)) + CDP-DG(22:5(7Z,10Z,13Z,16Z,19Z)/18:1(11Z)) => CL(18:1(9Z)/18:1(11Z)/22:5(7Z,10Z,13Z,16Z,19Z)/18:1(11Z)) + Cytidine monophosphate
PG(18:1(9Z)/18:1(11Z)) + CDP-DG(22:5(7Z,10Z,13Z,16Z,19Z)/18:1(9Z)) => CL(18:1(9Z)/18:1(11Z)/22:5(7Z,10Z,13Z,16Z,19Z)/18:1(9Z)) + Cytidine monophosphate
PG(18:1(9Z)/18:1(11Z)) + CDP-DG(22:5(7Z,10Z,13Z,16Z,19Z)/18:2(9Z,12Z)) => CL(18:1(9Z)/18:1(11Z)/22:5(7Z,10Z,13Z,16Z,19Z)/18:2(9Z,12Z)) + Cytidine monophosphate
PG(18:1(9Z)/18:1(11Z)) + CDP-DG(22:5(7Z,10Z,13Z,16Z,19Z)/20:4(5Z,8Z,11Z,14Z)) => CL(18:1(9Z)/18:1(11Z)/22:5(7Z,10Z,13Z,16Z,19Z)/20:4(5Z,8Z,11Z,14Z)) + Cytidine monophosphate
PG(18:1(9Z)/18:1(11Z)) + CDP-DG(22:5(7Z,10Z,13Z,16Z,19Z)/22:5(4Z,7Z,10Z,13Z,16Z)) => CL(18:1(9Z)/18:1(11Z)/22:5(7Z,10Z,13Z,16Z,19Z)/22:5(4Z,7Z,10Z,13Z,16Z)) + Cytidine monophosphate
PG(18:1(9Z)/18:1(11Z)) + CDP-DG(22:5(7Z,10Z,13Z,16Z,19Z)/22:5(7Z,10Z,13Z,16Z,19Z)) => CL(18:1(9Z)/18:1(11Z)/22:5(7Z,10Z,13Z,16Z,19Z)/22:5(7Z,10Z,13Z,16Z,19Z)) + Cytidine monophosphate
PG(18:1(9Z)/18:1(11Z)) + CDP-DG(22:5(7Z,10Z,13Z,16Z,19Z)/22:6(4Z,7Z,10Z,13Z,16Z,19Z)) => CL(18:1(9Z)/18:1(11Z)/22:5(7Z,10Z,13Z,16Z,19Z)/22:6(4Z,7Z,10Z,13Z,16Z,19Z)) + Cytidine monophosphate
PG(18:1(9Z)/18:1(11Z)) + CDP-DG(22:6(4Z,7Z,10Z,13Z,16Z,19Z)/16:0) => CL(18:1(9Z)/18:1(11Z)/22:6(4Z,7Z,10Z,13Z,16Z,19Z)/16:0) + Cytidine monophosphate
PG(18:1(9Z)/18:1(11Z)) + CDP-DG(22:6(4Z,7Z,10Z,13Z,16Z,19Z)/16:1(9Z)) => CL(18:1(9Z)/18:1(11Z)/22:6(4Z,7Z,10Z,13Z,16Z,19Z)/16:1(9Z)) + Cytidine monophosphate
PG(18:1(9Z)/18:1(11Z)) + CDP-DG(22:6(4Z,7Z,10Z,13Z,16Z,19Z)/18:0) => CL(18:1(9Z)/18:1(11Z)/22:6(4Z,7Z,10Z,13Z,16Z,19Z)/18:0) + Cytidine monophosphate
PG(18:1(9Z)/18:1(11Z)) + CDP-DG(22:6(4Z,7Z,10Z,13Z,16Z,19Z)/18:1(11Z)) => CL(18:1(9Z)/18:1(11Z)/22:6(4Z,7Z,10Z,13Z,16Z,19Z)/18:1(11Z)) + Cytidine monophosphate
PG(18:1(9Z)/18:1(11Z)) + CDP-DG(22:6(4Z,7Z,10Z,13Z,16Z,19Z)/18:1(9Z)) => CL(18:1(9Z)/18:1(11Z)/22:6(4Z,7Z,10Z,13Z,16Z,19Z)/18:1(9Z)) + Cytidine monophosphate
PG(18:1(9Z)/18:1(11Z)) + CDP-DG(22:6(4Z,7Z,10Z,13Z,16Z,19Z)/18:2(9Z,12Z)) => CL(18:1(9Z)/18:1(11Z)/22:6(4Z,7Z,10Z,13Z,16Z,19Z)/18:2(9Z,12Z)) + Cytidine monophosphate
PG(18:1(9Z)/18:1(11Z)) + CDP-DG(22:6(4Z,7Z,10Z,13Z,16Z,19Z)/20:4(5Z,8Z,11Z,14Z)) => CL(18:1(9Z)/18:1(11Z)/22:6(4Z,7Z,10Z,13Z,16Z,19Z)/20:4(5Z,8Z,11Z,14Z)) + Cytidine monophosphate
PG(18:1(9Z)/18:1(11Z)) + CDP-DG(22:6(4Z,7Z,10Z,13Z,16Z,19Z)/22:5(4Z,7Z,10Z,13Z,16Z)) => CL(18:1(9Z)/18:1(11Z)/22:6(4Z,7Z,10Z,13Z,16Z,19Z)/22:5(4Z,7Z,10Z,13Z,16Z)) + Cytidine monophosphate
PG(18:1(9Z)/18:1(11Z)) + CDP-DG(22:6(4Z,7Z,10Z,13Z,16Z,19Z)/22:5(7Z,10Z,13Z,16Z,19Z)) => CL(18:1(9Z)/18:1(11Z)/22:6(4Z,7Z,10Z,13Z,16Z,19Z)/22:5(7Z,10Z,13Z,16Z,19Z)) + Cytidine monophosphate
PG(18:1(9Z)/18:1(11Z)) + CDP-DG(22:6(4Z,7Z,10Z,13Z,16Z,19Z)/22:6(4Z,7Z,10Z,13Z,16Z,19Z)) => CL(18:1(9Z)/18:1(11Z)/22:6(4Z,7Z,10Z,13Z,16Z,19Z)/22:6(4Z,7Z,10Z,13Z,16Z,19Z)) + Cytidine monophosphate
PG(18:1(9Z)/18:1(9Z)) + CDP-DG(18:1(9Z)/18:1(9Z)) => CL(18:1(9Z)/18:1(9Z)/18:1(9Z)/18:1(9Z)) + Cytidine monophosphate
PG(18:1(9Z)/18:1(9Z)) + CDP-DG(18:1(9Z)/18:2(9Z,12Z)) => CL(18:1(9Z)/18:1(9Z)/18:1(9Z)/18:2(9Z,12Z)) + Cytidine monophosphate
PG(18:1(9Z)/18:1(9Z)) + CDP-DG(18:1(9Z)/20:4(5Z,8Z,11Z,14Z)) => CL(18:1(9Z)/18:1(9Z)/18:1(9Z)/20:4(5Z,8Z,11Z,14Z)) + Cytidine monophosphate
PG(18:1(9Z)/18:1(9Z)) + CDP-DG(18:1(9Z)/22:5(4Z,7Z,10Z,13Z,16Z)) => CL(18:1(9Z)/18:1(9Z)/18:1(9Z)/22:5(4Z,7Z,10Z,13Z,16Z)) + Cytidine monophosphate
PG(18:1(9Z)/18:1(9Z)) + CDP-DG(18:1(9Z)/22:5(7Z,10Z,13Z,16Z,19Z)) => CL(18:1(9Z)/18:1(9Z)/18:1(9Z)/22:5(7Z,10Z,13Z,16Z,19Z)) + Cytidine monophosphate
PG(18:1(9Z)/18:1(9Z)) + CDP-DG(18:1(9Z)/22:6(4Z,7Z,10Z,13Z,16Z,19Z)) => CL(18:1(9Z)/18:1(9Z)/18:1(9Z)/22:6(4Z,7Z,10Z,13Z,16Z,19Z)) + Cytidine monophosphate
PG(18:1(9Z)/18:1(9Z)) + CDP-DG(18:2(9Z,12Z)/16:0) => CL(18:1(9Z)/18:1(9Z)/18:2(9Z,12Z)/16:0) + Cytidine monophosphate
PG(18:1(9Z)/18:1(9Z)) + CDP-DG(18:2(9Z,12Z)/16:1(9Z)) => CL(18:1(9Z)/18:1(9Z)/18:2(9Z,12Z)/16:1(9Z)) + Cytidine monophosphate
PG(18:1(9Z)/18:1(9Z)) + CDP-DG(18:2(9Z,12Z)/18:0) => CL(18:1(9Z)/18:1(9Z)/18:2(9Z,12Z)/18:0) + Cytidine monophosphate
PG(18:1(9Z)/18:1(9Z)) + CDP-DG(18:2(9Z,12Z)/18:1(11Z)) => CL(18:1(9Z)/18:1(9Z)/18:2(9Z,12Z)/18:1(11Z)) + Cytidine monophosphate
PG(18:1(9Z)/18:1(9Z)) + CDP-DG(18:2(9Z,12Z)/18:1(9Z)) => CL(18:1(9Z)/18:1(9Z)/18:2(9Z,12Z)/18:1(9Z)) + Cytidine monophosphate
PG(18:1(9Z)/18:1(9Z)) + CDP-DG(18:2(9Z,12Z)/18:2(9Z,12Z)) => CL(18:1(9Z)/18:1(9Z)/18:2(9Z,12Z)/18:2(9Z,12Z)) + Cytidine monophosphate
PG(18:1(9Z)/18:1(9Z)) + CDP-DG(18:2(9Z,12Z)/20:4(5Z,8Z,11Z,14Z)) => CL(18:1(9Z)/18:1(9Z)/18:2(9Z,12Z)/20:4(5Z,8Z,11Z,14Z)) + Cytidine monophosphate
PG(18:1(9Z)/18:1(9Z)) + CDP-DG(18:2(9Z,12Z)/22:5(4Z,7Z,10Z,13Z,16Z)) => CL(18:1(9Z)/18:1(9Z)/18:2(9Z,12Z)/22:5(4Z,7Z,10Z,13Z,16Z)) + Cytidine monophosphate
PG(18:1(9Z)/18:1(9Z)) + CDP-DG(18:2(9Z,12Z)/22:5(7Z,10Z,13Z,16Z,19Z)) => CL(18:1(9Z)/18:1(9Z)/18:2(9Z,12Z)/22:5(7Z,10Z,13Z,16Z,19Z)) + Cytidine monophosphate
PG(18:1(9Z)/18:1(9Z)) + CDP-DG(18:2(9Z,12Z)/22:6(4Z,7Z,10Z,13Z,16Z,19Z)) => CL(18:1(9Z)/18:1(9Z)/18:2(9Z,12Z)/22:6(4Z,7Z,10Z,13Z,16Z,19Z)) + Cytidine monophosphate
PG(18:1(9Z)/18:1(9Z)) + CDP-DG(20:4(5Z,8Z,11Z,14Z)/16:0) => CL(18:1(9Z)/18:1(9Z)/20:4(5Z,8Z,11Z,14Z)/16:0) + Cytidine monophosphate
PG(18:1(9Z)/18:1(9Z)) + CDP-DG(20:4(5Z,8Z,11Z,14Z)/16:1(9Z)) => CL(18:1(9Z)/18:1(9Z)/20:4(5Z,8Z,11Z,14Z)/16:1(9Z)) + Cytidine monophosphate
PG(18:1(9Z)/18:1(9Z)) + CDP-DG(20:4(5Z,8Z,11Z,14Z)/18:0) => CL(18:1(9Z)/18:1(9Z)/20:4(5Z,8Z,11Z,14Z)/18:0) + Cytidine monophosphate
PG(18:1(9Z)/18:1(9Z)) + CDP-DG(20:4(5Z,8Z,11Z,14Z)/18:1(11Z)) => CL(18:1(9Z)/18:1(9Z)/20:4(5Z,8Z,11Z,14Z)/18:1(11Z)) + Cytidine monophosphate
PG(18:1(9Z)/18:1(9Z)) + CDP-DG(20:4(5Z,8Z,11Z,14Z)/18:1(9Z)) => CL(18:1(9Z)/18:1(9Z)/20:4(5Z,8Z,11Z,14Z)/18:1(9Z)) + Cytidine monophosphate
PG(18:1(9Z)/18:1(9Z)) + CDP-DG(20:4(5Z,8Z,11Z,14Z)/18:2(9Z,12Z)) => CL(18:1(9Z)/18:1(9Z)/20:4(5Z,8Z,11Z,14Z)/18:2(9Z,12Z)) + Cytidine monophosphate
PG(18:1(9Z)/18:1(9Z)) + CDP-DG(20:4(5Z,8Z,11Z,14Z)/20:4(5Z,8Z,11Z,14Z)) => CL(18:1(9Z)/18:1(9Z)/20:4(5Z,8Z,11Z,14Z)/20:4(5Z,8Z,11Z,14Z)) + Cytidine monophosphate
PG(18:1(9Z)/18:1(9Z)) + CDP-DG(20:4(5Z,8Z,11Z,14Z)/22:5(4Z,7Z,10Z,13Z,16Z)) => CL(18:1(9Z)/18:1(9Z)/20:4(5Z,8Z,11Z,14Z)/22:5(4Z,7Z,10Z,13Z,16Z)) + Cytidine monophosphate
PG(18:1(9Z)/18:1(9Z)) + CDP-DG(20:4(5Z,8Z,11Z,14Z)/22:5(7Z,10Z,13Z,16Z,19Z)) => CL(18:1(9Z)/18:1(9Z)/20:4(5Z,8Z,11Z,14Z)/22:5(7Z,10Z,13Z,16Z,19Z)) + Cytidine monophosphate
PG(18:1(9Z)/18:1(9Z)) + CDP-DG(20:4(5Z,8Z,11Z,14Z)/22:6(4Z,7Z,10Z,13Z,16Z,19Z)) => CL(18:1(9Z)/18:1(9Z)/20:4(5Z,8Z,11Z,14Z)/22:6(4Z,7Z,10Z,13Z,16Z,19Z)) + Cytidine monophosphate
PG(18:1(9Z)/18:1(9Z)) + CDP-DG(22:5(4Z,7Z,10Z,13Z,16Z)/16:0) => CL(18:1(9Z)/18:1(9Z)/22:5(4Z,7Z,10Z,13Z,16Z)/16:0) + Cytidine monophosphate
PG(18:1(9Z)/18:1(9Z)) + CDP-DG(22:5(4Z,7Z,10Z,13Z,16Z)/16:1(9Z)) => CL(18:1(9Z)/18:1(9Z)/22:5(4Z,7Z,10Z,13Z,16Z)/16:1(9Z)) + Cytidine monophosphate
PG(18:1(9Z)/18:1(9Z)) + CDP-DG(22:5(4Z,7Z,10Z,13Z,16Z)/18:0) => CL(18:1(9Z)/18:1(9Z)/22:5(4Z,7Z,10Z,13Z,16Z)/18:0) + Cytidine monophosphate
PG(18:1(9Z)/18:1(9Z)) + CDP-DG(22:5(4Z,7Z,10Z,13Z,16Z)/18:1(11Z)) => CL(18:1(9Z)/18:1(9Z)/22:5(4Z,7Z,10Z,13Z,16Z)/18:1(11Z)) + Cytidine monophosphate
PG(18:1(9Z)/18:1(9Z)) + CDP-DG(22:5(4Z,7Z,10Z,13Z,16Z)/18:1(9Z)) => CL(18:1(9Z)/18:1(9Z)/22:5(4Z,7Z,10Z,13Z,16Z)/18:1(9Z)) + Cytidine monophosphate
PG(18:1(9Z)/18:1(9Z)) + CDP-DG(22:5(4Z,7Z,10Z,13Z,16Z)/18:2(9Z,12Z)) => CL(18:1(9Z)/18:1(9Z)/22:5(4Z,7Z,10Z,13Z,16Z)/18:2(9Z,12Z)) + Cytidine monophosphate
PG(18:1(9Z)/18:1(9Z)) + CDP-DG(22:5(4Z,7Z,10Z,13Z,16Z)/20:4(5Z,8Z,11Z,14Z)) => CL(18:1(9Z)/18:1(9Z)/22:5(4Z,7Z,10Z,13Z,16Z)/20:4(5Z,8Z,11Z,14Z)) + Cytidine monophosphate
PG(18:1(9Z)/18:1(9Z)) + CDP-DG(22:5(4Z,7Z,10Z,13Z,16Z)/22:5(4Z,7Z,10Z,13Z,16Z)) => CL(18:1(9Z)/18:1(9Z)/22:5(4Z,7Z,10Z,13Z,16Z)/22:5(4Z,7Z,10Z,13Z,16Z)) + Cytidine monophosphate
PG(18:1(9Z)/18:1(9Z)) + CDP-DG(22:5(4Z,7Z,10Z,13Z,16Z)/22:5(7Z,10Z,13Z,16Z,19Z)) => CL(18:1(9Z)/18:1(9Z)/22:5(4Z,7Z,10Z,13Z,16Z)/22:5(7Z,10Z,13Z,16Z,19Z)) + Cytidine monophosphate
PG(18:1(9Z)/18:1(9Z)) + CDP-DG(22:5(4Z,7Z,10Z,13Z,16Z)/22:6(4Z,7Z,10Z,13Z,16Z,19Z)) => CL(18:1(9Z)/18:1(9Z)/22:5(4Z,7Z,10Z,13Z,16Z)/22:6(4Z,7Z,10Z,13Z,16Z,19Z)) + Cytidine monophosphate
PG(18:1(9Z)/18:1(9Z)) + CDP-DG(22:5(7Z,10Z,13Z,16Z,19Z)/16:0) => CL(18:1(9Z)/18:1(9Z)/22:5(7Z,10Z,13Z,16Z,19Z)/16:0) + Cytidine monophosphate
PG(18:1(9Z)/18:1(9Z)) + CDP-DG(22:5(7Z,10Z,13Z,16Z,19Z)/16:1(9Z)) => CL(18:1(9Z)/18:1(9Z)/22:5(7Z,10Z,13Z,16Z,19Z)/16:1(9Z)) + Cytidine monophosphate
PG(18:1(9Z)/18:1(9Z)) + CDP-DG(22:5(7Z,10Z,13Z,16Z,19Z)/18:0) => CL(18:1(9Z)/18:1(9Z)/22:5(7Z,10Z,13Z,16Z,19Z)/18:0) + Cytidine monophosphate
PG(18:1(9Z)/18:1(9Z)) + CDP-DG(22:5(7Z,10Z,13Z,16Z,19Z)/18:1(11Z)) => CL(18:1(9Z)/18:1(9Z)/22:5(7Z,10Z,13Z,16Z,19Z)/18:1(11Z)) + Cytidine monophosphate
PG(18:1(9Z)/18:1(9Z)) + CDP-DG(22:5(7Z,10Z,13Z,16Z,19Z)/18:1(9Z)) => CL(18:1(9Z)/18:1(9Z)/22:5(7Z,10Z,13Z,16Z,19Z)/18:1(9Z)) + Cytidine monophosphate
PG(18:1(9Z)/18:1(9Z)) + CDP-DG(22:5(7Z,10Z,13Z,16Z,19Z)/18:2(9Z,12Z)) => CL(18:1(9Z)/18:1(9Z)/22:5(7Z,10Z,13Z,16Z,19Z)/18:2(9Z,12Z)) + Cytidine monophosphate
PG(18:1(9Z)/18:1(9Z)) + CDP-DG(22:5(7Z,10Z,13Z,16Z,19Z)/20:4(5Z,8Z,11Z,14Z)) => CL(18:1(9Z)/18:1(9Z)/22:5(7Z,10Z,13Z,16Z,19Z)/20:4(5Z,8Z,11Z,14Z)) + Cytidine monophosphate
PG(18:1(9Z)/18:1(9Z)) + CDP-DG(22:5(7Z,10Z,13Z,16Z,19Z)/22:5(4Z,7Z,10Z,13Z,16Z)) => CL(18:1(9Z)/18:1(9Z)/22:5(7Z,10Z,13Z,16Z,19Z)/22:5(4Z,7Z,10Z,13Z,16Z)) + Cytidine monophosphate
PG(18:1(9Z)/18:1(9Z)) + CDP-DG(22:5(7Z,10Z,13Z,16Z,19Z)/22:5(7Z,10Z,13Z,16Z,19Z)) => CL(18:1(9Z)/18:1(9Z)/22:5(7Z,10Z,13Z,16Z,19Z)/22:5(7Z,10Z,13Z,16Z,19Z)) + Cytidine monophosphate
PG(18:1(9Z)/18:1(9Z)) + CDP-DG(22:5(7Z,10Z,13Z,16Z,19Z)/22:6(4Z,7Z,10Z,13Z,16Z,19Z)) => CL(18:1(9Z)/18:1(9Z)/22:5(7Z,10Z,13Z,16Z,19Z)/22:6(4Z,7Z,10Z,13Z,16Z,19Z)) + Cytidine monophosphate
PG(18:1(9Z)/18:1(9Z)) + CDP-DG(22:6(4Z,7Z,10Z,13Z,16Z,19Z)/16:0) => CL(18:1(9Z)/18:1(9Z)/22:6(4Z,7Z,10Z,13Z,16Z,19Z)/16:0) + Cytidine monophosphate
PG(18:1(9Z)/18:1(9Z)) + CDP-DG(22:6(4Z,7Z,10Z,13Z,16Z,19Z)/16:1(9Z)) => CL(18:1(9Z)/18:1(9Z)/22:6(4Z,7Z,10Z,13Z,16Z,19Z)/16:1(9Z)) + Cytidine monophosphate
PG(18:1(9Z)/18:1(9Z)) + CDP-DG(22:6(4Z,7Z,10Z,13Z,16Z,19Z)/18:0) => CL(18:1(9Z)/18:1(9Z)/22:6(4Z,7Z,10Z,13Z,16Z,19Z)/18:0) + Cytidine monophosphate
PG(18:1(9Z)/18:1(9Z)) + CDP-DG(22:6(4Z,7Z,10Z,13Z,16Z,19Z)/18:1(11Z)) => CL(18:1(9Z)/18:1(9Z)/22:6(4Z,7Z,10Z,13Z,16Z,19Z)/18:1(11Z)) + Cytidine monophosphate
PG(18:1(9Z)/18:1(9Z)) + CDP-DG(22:6(4Z,7Z,10Z,13Z,16Z,19Z)/18:1(9Z)) => CL(18:1(9Z)/18:1(9Z)/22:6(4Z,7Z,10Z,13Z,16Z,19Z)/18:1(9Z)) + Cytidine monophosphate
PG(18:1(9Z)/18:1(9Z)) + CDP-DG(22:6(4Z,7Z,10Z,13Z,16Z,19Z)/18:2(9Z,12Z)) => CL(18:1(9Z)/18:1(9Z)/22:6(4Z,7Z,10Z,13Z,16Z,19Z)/18:2(9Z,12Z)) + Cytidine monophosphate
PG(18:1(9Z)/18:1(9Z)) + CDP-DG(22:6(4Z,7Z,10Z,13Z,16Z,19Z)/20:4(5Z,8Z,11Z,14Z)) => CL(18:1(9Z)/18:1(9Z)/22:6(4Z,7Z,10Z,13Z,16Z,19Z)/20:4(5Z,8Z,11Z,14Z)) + Cytidine monophosphate
PG(18:1(9Z)/18:1(9Z)) + CDP-DG(22:6(4Z,7Z,10Z,13Z,16Z,19Z)/22:5(4Z,7Z,10Z,13Z,16Z)) => CL(18:1(9Z)/18:1(9Z)/22:6(4Z,7Z,10Z,13Z,16Z,19Z)/22:5(4Z,7Z,10Z,13Z,16Z)) + Cytidine monophosphate
PG(18:1(9Z)/18:1(9Z)) + CDP-DG(22:6(4Z,7Z,10Z,13Z,16Z,19Z)/22:5(7Z,10Z,13Z,16Z,19Z)) => CL(18:1(9Z)/18:1(9Z)/22:6(4Z,7Z,10Z,13Z,16Z,19Z)/22:5(7Z,10Z,13Z,16Z,19Z)) + Cytidine monophosphate
PG(18:1(9Z)/18:1(9Z)) + CDP-DG(22:6(4Z,7Z,10Z,13Z,16Z,19Z)/22:6(4Z,7Z,10Z,13Z,16Z,19Z)) => CL(18:1(9Z)/18:1(9Z)/22:6(4Z,7Z,10Z,13Z,16Z,19Z)/22:6(4Z,7Z,10Z,13Z,16Z,19Z)) + Cytidine monophosphate
PG(18:1(9Z)/18:2(9Z,12Z)) + CDP-DG(18:1(9Z)/18:2(9Z,12Z)) => CL(18:1(9Z)/18:2(9Z,12Z)/18:1(9Z)/18:2(9Z,12Z)) + Cytidine monophosphate
PG(18:1(9Z)/18:2(9Z,12Z)) + CDP-DG(18:1(9Z)/20:4(5Z,8Z,11Z,14Z)) => CL(18:1(9Z)/18:2(9Z,12Z)/18:1(9Z)/20:4(5Z,8Z,11Z,14Z)) + Cytidine monophosphate
PG(18:1(9Z)/18:2(9Z,12Z)) + CDP-DG(18:1(9Z)/22:5(4Z,7Z,10Z,13Z,16Z)) => CL(18:1(9Z)/18:2(9Z,12Z)/18:1(9Z)/22:5(4Z,7Z,10Z,13Z,16Z)) + Cytidine monophosphate
PG(18:1(9Z)/18:2(9Z,12Z)) + CDP-DG(18:1(9Z)/22:5(7Z,10Z,13Z,16Z,19Z)) => CL(18:1(9Z)/18:2(9Z,12Z)/18:1(9Z)/22:5(7Z,10Z,13Z,16Z,19Z)) + Cytidine monophosphate
PG(18:1(9Z)/18:2(9Z,12Z)) + CDP-DG(18:1(9Z)/22:6(4Z,7Z,10Z,13Z,16Z,19Z)) => CL(18:1(9Z)/18:2(9Z,12Z)/18:1(9Z)/22:6(4Z,7Z,10Z,13Z,16Z,19Z)) + Cytidine monophosphate
PG(18:1(9Z)/18:2(9Z,12Z)) + CDP-DG(18:2(9Z,12Z)/16:0) => CL(18:1(9Z)/18:2(9Z,12Z)/18:2(9Z,12Z)/16:0) + Cytidine monophosphate
PG(18:1(9Z)/18:2(9Z,12Z)) + CDP-DG(18:2(9Z,12Z)/16:1(9Z)) => CL(18:1(9Z)/18:2(9Z,12Z)/18:2(9Z,12Z)/16:1(9Z)) + Cytidine monophosphate
PG(18:1(9Z)/18:2(9Z,12Z)) + CDP-DG(18:2(9Z,12Z)/18:0) => CL(18:1(9Z)/18:2(9Z,12Z)/18:2(9Z,12Z)/18:0) + Cytidine monophosphate
PG(18:1(9Z)/18:2(9Z,12Z)) + CDP-DG(18:2(9Z,12Z)/18:1(11Z)) => CL(18:1(9Z)/18:2(9Z,12Z)/18:2(9Z,12Z)/18:1(11Z)) + Cytidine monophosphate
PG(18:1(9Z)/18:2(9Z,12Z)) + CDP-DG(18:2(9Z,12Z)/18:1(9Z)) => CL(18:1(9Z)/18:2(9Z,12Z)/18:2(9Z,12Z)/18:1(9Z)) + Cytidine monophosphate
PG(18:1(9Z)/18:2(9Z,12Z)) + CDP-DG(18:2(9Z,12Z)/18:2(9Z,12Z)) => CL(18:1(9Z)/18:2(9Z,12Z)/18:2(9Z,12Z)/18:2(9Z,12Z)) + Cytidine monophosphate
PG(18:1(9Z)/18:2(9Z,12Z)) + CDP-DG(18:2(9Z,12Z)/20:4(5Z,8Z,11Z,14Z)) => CL(18:1(9Z)/18:2(9Z,12Z)/18:2(9Z,12Z)/20:4(5Z,8Z,11Z,14Z)) + Cytidine monophosphate
PG(18:1(9Z)/18:2(9Z,12Z)) + CDP-DG(18:2(9Z,12Z)/22:5(4Z,7Z,10Z,13Z,16Z)) => CL(18:1(9Z)/18:2(9Z,12Z)/18:2(9Z,12Z)/22:5(4Z,7Z,10Z,13Z,16Z)) + Cytidine monophosphate
PG(18:1(9Z)/18:2(9Z,12Z)) + CDP-DG(18:2(9Z,12Z)/22:5(7Z,10Z,13Z,16Z,19Z)) => CL(18:1(9Z)/18:2(9Z,12Z)/18:2(9Z,12Z)/22:5(7Z,10Z,13Z,16Z,19Z)) + Cytidine monophosphate
PG(18:1(9Z)/18:2(9Z,12Z)) + CDP-DG(18:2(9Z,12Z)/22:6(4Z,7Z,10Z,13Z,16Z,19Z)) => CL(18:1(9Z)/18:2(9Z,12Z)/18:2(9Z,12Z)/22:6(4Z,7Z,10Z,13Z,16Z,19Z)) + Cytidine monophosphate
PG(18:1(9Z)/18:2(9Z,12Z)) + CDP-DG(20:4(5Z,8Z,11Z,14Z)/18:1(11Z)) => CL(18:1(9Z)/18:2(9Z,12Z)/20:4(5Z,8Z,11Z,14Z)/18:1(11Z)) + Cytidine monophosphate
PG(18:1(9Z)/18:2(9Z,12Z)) + CDP-DG(20:4(5Z,8Z,11Z,14Z)/18:1(9Z)) => CL(18:1(9Z)/18:2(9Z,12Z)/20:4(5Z,8Z,11Z,14Z)/18:1(9Z)) + Cytidine monophosphate
PG(18:1(9Z)/18:2(9Z,12Z)) + CDP-DG(20:4(5Z,8Z,11Z,14Z)/18:2(9Z,12Z)) => CL(18:1(9Z)/18:2(9Z,12Z)/20:4(5Z,8Z,11Z,14Z)/18:2(9Z,12Z)) + Cytidine monophosphate
PG(18:1(9Z)/18:2(9Z,12Z)) + CDP-DG(20:4(5Z,8Z,11Z,14Z)/20:4(5Z,8Z,11Z,14Z)) => CL(18:1(9Z)/18:2(9Z,12Z)/20:4(5Z,8Z,11Z,14Z)/20:4(5Z,8Z,11Z,14Z)) + Cytidine monophosphate
PG(18:1(9Z)/18:2(9Z,12Z)) + CDP-DG(22:5(4Z,7Z,10Z,13Z,16Z)/18:1(11Z)) => CL(18:1(9Z)/18:2(9Z,12Z)/22:5(4Z,7Z,10Z,13Z,16Z)/18:1(11Z)) + Cytidine monophosphate
PG(18:1(9Z)/18:2(9Z,12Z)) + CDP-DG(22:5(4Z,7Z,10Z,13Z,16Z)/18:1(9Z)) => CL(18:1(9Z)/18:2(9Z,12Z)/22:5(4Z,7Z,10Z,13Z,16Z)/18:1(9Z)) + Cytidine monophosphate
PG(18:1(9Z)/18:2(9Z,12Z)) + CDP-DG(22:5(4Z,7Z,10Z,13Z,16Z)/18:2(9Z,12Z)) => CL(18:1(9Z)/18:2(9Z,12Z)/22:5(4Z,7Z,10Z,13Z,16Z)/18:2(9Z,12Z)) + Cytidine monophosphate
PG(18:1(9Z)/18:2(9Z,12Z)) + CDP-DG(22:5(4Z,7Z,10Z,13Z,16Z)/22:5(4Z,7Z,10Z,13Z,16Z)) => CL(18:1(9Z)/18:2(9Z,12Z)/22:5(4Z,7Z,10Z,13Z,16Z)/22:5(4Z,7Z,10Z,13Z,16Z)) + Cytidine monophosphate
PG(18:1(9Z)/18:2(9Z,12Z)) + CDP-DG(22:5(4Z,7Z,10Z,13Z,16Z)/22:5(7Z,10Z,13Z,16Z,19Z)) => CL(18:1(9Z)/18:2(9Z,12Z)/22:5(4Z,7Z,10Z,13Z,16Z)/22:5(7Z,10Z,13Z,16Z,19Z)) + Cytidine monophosphate
PG(18:1(9Z)/18:2(9Z,12Z)) + CDP-DG(22:5(7Z,10Z,13Z,16Z,19Z)/18:1(11Z)) => CL(18:1(9Z)/18:2(9Z,12Z)/22:5(7Z,10Z,13Z,16Z,19Z)/18:1(11Z)) + Cytidine monophosphate
PG(18:1(9Z)/18:2(9Z,12Z)) + CDP-DG(22:5(7Z,10Z,13Z,16Z,19Z)/18:1(9Z)) => CL(18:1(9Z)/18:2(9Z,12Z)/22:5(7Z,10Z,13Z,16Z,19Z)/18:1(9Z)) + Cytidine monophosphate
PG(18:1(9Z)/18:2(9Z,12Z)) + CDP-DG(22:5(7Z,10Z,13Z,16Z,19Z)/18:2(9Z,12Z)) => CL(18:1(9Z)/18:2(9Z,12Z)/22:5(7Z,10Z,13Z,16Z,19Z)/18:2(9Z,12Z)) + Cytidine monophosphate
PG(18:1(9Z)/18:2(9Z,12Z)) + CDP-DG(22:5(7Z,10Z,13Z,16Z,19Z)/22:5(4Z,7Z,10Z,13Z,16Z)) => CL(18:1(9Z)/18:2(9Z,12Z)/22:5(7Z,10Z,13Z,16Z,19Z)/22:5(4Z,7Z,10Z,13Z,16Z)) + Cytidine monophosphate
PG(18:1(9Z)/18:2(9Z,12Z)) + CDP-DG(22:5(7Z,10Z,13Z,16Z,19Z)/22:5(7Z,10Z,13Z,16Z,19Z)) => CL(18:1(9Z)/18:2(9Z,12Z)/22:5(7Z,10Z,13Z,16Z,19Z)/22:5(7Z,10Z,13Z,16Z,19Z)) + Cytidine monophosphate
PG(18:1(9Z)/18:2(9Z,12Z)) + CDP-DG(22:6(4Z,7Z,10Z,13Z,16Z,19Z)/18:1(11Z)) => CL(18:1(9Z)/18:2(9Z,12Z)/22:6(4Z,7Z,10Z,13Z,16Z,19Z)/18:1(11Z)) + Cytidine monophosphate
PG(18:1(9Z)/18:2(9Z,12Z)) + CDP-DG(22:6(4Z,7Z,10Z,13Z,16Z,19Z)/18:1(9Z)) => CL(18:1(9Z)/18:2(9Z,12Z)/22:6(4Z,7Z,10Z,13Z,16Z,19Z)/18:1(9Z)) + Cytidine monophosphate
PG(18:1(9Z)/18:2(9Z,12Z)) + CDP-DG(22:6(4Z,7Z,10Z,13Z,16Z,19Z)/18:2(9Z,12Z)) => CL(18:1(9Z)/18:2(9Z,12Z)/22:6(4Z,7Z,10Z,13Z,16Z,19Z)/18:2(9Z,12Z)) + Cytidine monophosphate
PG(18:1(9Z)/18:2(9Z,12Z)) + CDP-DG(22:6(4Z,7Z,10Z,13Z,16Z,19Z)/22:6(4Z,7Z,10Z,13Z,16Z,19Z)) => CL(18:1(9Z)/18:2(9Z,12Z)/22:6(4Z,7Z,10Z,13Z,16Z,19Z)/22:6(4Z,7Z,10Z,13Z,16Z,19Z)) + Cytidine monophosphate
PG(18:1(9Z)/20:4(5Z,8Z,11Z,14Z)) + CDP-DG(18:1(9Z)/20:4(5Z,8Z,11Z,14Z)) => CL(18:1(9Z)/20:4(5Z,8Z,11Z,14Z)/18:1(9Z)/20:4(5Z,8Z,11Z,14Z)) + Cytidine monophosphate
PG(18:1(9Z)/20:4(5Z,8Z,11Z,14Z)) + CDP-DG(18:1(9Z)/22:5(4Z,7Z,10Z,13Z,16Z)) => CL(18:1(9Z)/20:4(5Z,8Z,11Z,14Z)/18:1(9Z)/22:5(4Z,7Z,10Z,13Z,16Z)) + Cytidine monophosphate
PG(18:1(9Z)/20:4(5Z,8Z,11Z,14Z)) + CDP-DG(18:1(9Z)/22:5(7Z,10Z,13Z,16Z,19Z)) => CL(18:1(9Z)/20:4(5Z,8Z,11Z,14Z)/18:1(9Z)/22:5(7Z,10Z,13Z,16Z,19Z)) + Cytidine monophosphate
PG(18:1(9Z)/20:4(5Z,8Z,11Z,14Z)) + CDP-DG(18:1(9Z)/22:6(4Z,7Z,10Z,13Z,16Z,19Z)) => CL(18:1(9Z)/20:4(5Z,8Z,11Z,14Z)/18:1(9Z)/22:6(4Z,7Z,10Z,13Z,16Z,19Z)) + Cytidine monophosphate
PG(18:1(9Z)/20:4(5Z,8Z,11Z,14Z)) + CDP-DG(18:2(9Z,12Z)/18:1(11Z)) => CL(18:1(9Z)/20:4(5Z,8Z,11Z,14Z)/18:2(9Z,12Z)/18:1(11Z)) + Cytidine monophosphate
PG(18:1(9Z)/20:4(5Z,8Z,11Z,14Z)) + CDP-DG(18:2(9Z,12Z)/18:1(9Z)) => CL(18:1(9Z)/20:4(5Z,8Z,11Z,14Z)/18:2(9Z,12Z)/18:1(9Z)) + Cytidine monophosphate
PG(18:1(9Z)/20:4(5Z,8Z,11Z,14Z)) + CDP-DG(18:2(9Z,12Z)/18:2(9Z,12Z)) => CL(18:1(9Z)/20:4(5Z,8Z,11Z,14Z)/18:2(9Z,12Z)/18:2(9Z,12Z)) + Cytidine monophosphate
PG(18:1(9Z)/20:4(5Z,8Z,11Z,14Z)) + CDP-DG(18:2(9Z,12Z)/20:4(5Z,8Z,11Z,14Z)) => CL(18:1(9Z)/20:4(5Z,8Z,11Z,14Z)/18:2(9Z,12Z)/20:4(5Z,8Z,11Z,14Z)) + Cytidine monophosphate
PG(18:1(9Z)/20:4(5Z,8Z,11Z,14Z)) + CDP-DG(20:4(5Z,8Z,11Z,14Z)/16:0) => CL(18:1(9Z)/20:4(5Z,8Z,11Z,14Z)/20:4(5Z,8Z,11Z,14Z)/16:0) + Cytidine monophosphate
PG(18:1(9Z)/20:4(5Z,8Z,11Z,14Z)) + CDP-DG(20:4(5Z,8Z,11Z,14Z)/16:1(9Z)) => CL(18:1(9Z)/20:4(5Z,8Z,11Z,14Z)/20:4(5Z,8Z,11Z,14Z)/16:1(9Z)) + Cytidine monophosphate
PG(18:1(9Z)/20:4(5Z,8Z,11Z,14Z)) + CDP-DG(20:4(5Z,8Z,11Z,14Z)/18:0) => CL(18:1(9Z)/20:4(5Z,8Z,11Z,14Z)/20:4(5Z,8Z,11Z,14Z)/18:0) + Cytidine monophosphate
PG(18:1(9Z)/20:4(5Z,8Z,11Z,14Z)) + CDP-DG(20:4(5Z,8Z,11Z,14Z)/18:1(11Z)) => CL(18:1(9Z)/20:4(5Z,8Z,11Z,14Z)/20:4(5Z,8Z,11Z,14Z)/18:1(11Z)) + Cytidine monophosphate
PG(18:1(9Z)/20:4(5Z,8Z,11Z,14Z)) + CDP-DG(20:4(5Z,8Z,11Z,14Z)/18:1(9Z)) => CL(18:1(9Z)/20:4(5Z,8Z,11Z,14Z)/20:4(5Z,8Z,11Z,14Z)/18:1(9Z)) + Cytidine monophosphate
PG(18:1(9Z)/20:4(5Z,8Z,11Z,14Z)) + CDP-DG(20:4(5Z,8Z,11Z,14Z)/18:2(9Z,12Z)) => CL(18:1(9Z)/20:4(5Z,8Z,11Z,14Z)/20:4(5Z,8Z,11Z,14Z)/18:2(9Z,12Z)) + Cytidine monophosphate
PG(18:1(9Z)/20:4(5Z,8Z,11Z,14Z)) + CDP-DG(20:4(5Z,8Z,11Z,14Z)/20:4(5Z,8Z,11Z,14Z)) => CL(18:1(9Z)/20:4(5Z,8Z,11Z,14Z)/20:4(5Z,8Z,11Z,14Z)/20:4(5Z,8Z,11Z,14Z)) + Cytidine monophosphate
PG(18:1(9Z)/20:4(5Z,8Z,11Z,14Z)) + CDP-DG(20:4(5Z,8Z,11Z,14Z)/22:5(4Z,7Z,10Z,13Z,16Z)) => CL(18:1(9Z)/20:4(5Z,8Z,11Z,14Z)/20:4(5Z,8Z,11Z,14Z)/22:5(4Z,7Z,10Z,13Z,16Z)) + Cytidine monophosphate
PG(18:1(9Z)/20:4(5Z,8Z,11Z,14Z)) + CDP-DG(20:4(5Z,8Z,11Z,14Z)/22:5(7Z,10Z,13Z,16Z,19Z)) => CL(18:1(9Z)/20:4(5Z,8Z,11Z,14Z)/20:4(5Z,8Z,11Z,14Z)/22:5(7Z,10Z,13Z,16Z,19Z)) + Cytidine monophosphate
PG(18:1(9Z)/20:4(5Z,8Z,11Z,14Z)) + CDP-DG(20:4(5Z,8Z,11Z,14Z)/22:6(4Z,7Z,10Z,13Z,16Z,19Z)) => CL(18:1(9Z)/20:4(5Z,8Z,11Z,14Z)/20:4(5Z,8Z,11Z,14Z)/22:6(4Z,7Z,10Z,13Z,16Z,19Z)) + Cytidine monophosphate
PG(18:1(9Z)/20:4(5Z,8Z,11Z,14Z)) + CDP-DG(22:5(4Z,7Z,10Z,13Z,16Z)/18:1(11Z)) => CL(18:1(9Z)/20:4(5Z,8Z,11Z,14Z)/22:5(4Z,7Z,10Z,13Z,16Z)/18:1(11Z)) + Cytidine monophosphate
PG(18:1(9Z)/20:4(5Z,8Z,11Z,14Z)) + CDP-DG(22:5(4Z,7Z,10Z,13Z,16Z)/18:1(9Z)) => CL(18:1(9Z)/20:4(5Z,8Z,11Z,14Z)/22:5(4Z,7Z,10Z,13Z,16Z)/18:1(9Z)) + Cytidine monophosphate
PG(18:1(9Z)/20:4(5Z,8Z,11Z,14Z)) + CDP-DG(22:5(4Z,7Z,10Z,13Z,16Z)/20:4(5Z,8Z,11Z,14Z)) => CL(18:1(9Z)/20:4(5Z,8Z,11Z,14Z)/22:5(4Z,7Z,10Z,13Z,16Z)/20:4(5Z,8Z,11Z,14Z)) + Cytidine monophosphate
PG(18:1(9Z)/20:4(5Z,8Z,11Z,14Z)) + CDP-DG(22:5(4Z,7Z,10Z,13Z,16Z)/22:5(4Z,7Z,10Z,13Z,16Z)) => CL(18:1(9Z)/20:4(5Z,8Z,11Z,14Z)/22:5(4Z,7Z,10Z,13Z,16Z)/22:5(4Z,7Z,10Z,13Z,16Z)) + Cytidine monophosphate